Reactions with no subsystem in an organism or community that the file does not name (part 319 of 494)
Subsystem of ME_matrix_GlcAer_WT (opencobra/cobratoolbox), a genome-scale metabolic model of an organism or community that the file does not name. It holds 61636 reactions.

- b3868_v1_mRNA -> b3868_mRNA_1. b3868_v1_mRNA_CONV, no gene assigned.
- b3868_mRNA_1 + 13 fmet_tRNA_met + 13 H2O + 13 rib_30_ini + 13 rib_50 -> 13 IF1_inact + 13 IF2-GDP + 13 IF3_inact + 13 H+ + 13 Phosphate + rib_ini_b3868_13. tl_ini_b3868_13_rib, no gene assigned.
- b3868_mRNA_1 + fmet_tRNA_met + H2O + rib_30_ini + rib_50 -> IF1_inact + IF2-GDP + IF3_inact + H+ + Phosphate + rib_ini_b3868_1. tl_ini_b3868_1_rib, no gene assigned.
- b3868_mRNA_1 + 27 fmet_tRNA_met + 27 H2O + 27 rib_30_ini + 27 rib_50 -> 27 IF1_inact + 27 IF2-GDP + 27 IF3_inact + 27 H+ + 27 Phosphate + rib_ini_b3868_27. tl_ini_b3868_27_rib, no gene assigned.
- b3869_v1_mRNA -> b3869_mRNA_1. b3869_v1_mRNA_CONV, no gene assigned.
- b3869_mRNA_1 + 10 fmet_tRNA_met + 10 H2O + 10 rib_30_ini + 10 rib_50 -> 10 IF1_inact + 10 IF2-GDP + 10 IF3_inact + 10 H+ + 10 Phosphate + rib_ini_b3869_10. tl_ini_b3869_10_rib, no gene assigned.
- b3869_mRNA_1 + fmet_tRNA_met + H2O + rib_30_ini + rib_50 -> IF1_inact + IF2-GDP + IF3_inact + H+ + Phosphate + rib_ini_b3869_1. tl_ini_b3869_1_rib, no gene assigned.
- b3869_mRNA_1 + 20 fmet_tRNA_met + 20 H2O + 20 rib_30_ini + 20 rib_50 -> 20 IF1_inact + 20 IF2-GDP + 20 IF3_inact + 20 H+ + 20 Phosphate + rib_ini_b3869_20. tl_ini_b3869_20_rib, no gene assigned.
- TU869_mRNA_cleav_cplx + 39 H2O -> RNase_III_dim_inact + 10 AMP C10H12N5O7P + b0407_v1_mRNA + b0408_mRNA + b0409_mRNA + 6 CMP C9H12N3O8P + 9 GMP C10H12N5O8P + 39 H+ + 12 UMP C9H11N2O9P. TU869_cleavage, no gene assigned.
- b0407_v1_mRNA -> b0407_mRNA_1. b0407_v1_mRNA_CONV, no gene assigned.
- b0407_mRNA_1 + fmet_tRNA_met + H2O + rib_30_ini + rib_50 -> IF1_inact + IF2-GDP + IF3_inact + H+ + Phosphate + rib_ini_b0407_1. tl_ini_b0407_1_rib, no gene assigned.
- b0407_mRNA_1 + 3 fmet_tRNA_met + 3 H2O + 3 rib_30_ini + 3 rib_50 -> 3 IF1_inact + 3 IF2-GDP + 3 IF3_inact + 3 H+ + 3 Phosphate + rib_ini_b0407_3. tl_ini_b0407_3_rib, no gene assigned.
- b0407_mRNA_1 + 6 fmet_tRNA_met + 6 H2O + 6 rib_30_ini + 6 rib_50 -> 6 IF1_inact + 6 IF2-GDP + 6 IF3_inact + 6 H+ + 6 Phosphate + rib_ini_b0407_6. tl_ini_b0407_6_rib, no gene assigned.
- b0014_m_GroEL.(7)ATP.transGroES + 7 H2O -> DnaK_GroEL.(7)ADP.transGroES + 7 H+ + 7 Phosphate. b0014_fold_GroEL/ES_2, no gene assigned.
- DnaK_GroEL.(7)ADP.transGroES -> DnaK_mono + GroEL.(7)ADP.transGroES. b0014_fold_GroEL/ES_3, no gene assigned.
- b0026_m_Zn -> IleS_mono. b0026_fold_spon, no gene assigned.
- b0053_def_cplx + 9 H2O -> Def_mono_inact + ala-L + asn-L + b0053 [mitochondrion] + for + ile-L + leu-L + lys-L + ser-L + tyr-L + val-L. b0053_maturation2, no gene assigned.
- Def_mono_inact -> Def_mono + Def_mono_Prot_min_slack + Def_mono_Prot_max_slack. Def_mono_RECYCL, no gene assigned.
- Def_mono + Def_mono_Prot_min_slack + 100000 Def_mono_Prot_max_slack ->. DM_Def_mono, no gene assigned.
- b0054_def_map_cplx + 25 H2O -> Def_mono_inact + Map_mono_inact + 4 ala-L + arg-L + b0054 [mitochondrion] + for + 2 gln-L + gly + 2 ile-L + 4 leu-L + 2 lys-L + 2 met-L + pro-L + ser-L + 3 thr-L + tyr-L. b0054_maturation2, no gene assigned.
- Map_mono_inact -> Map_mono + Map_mono_Prot_min_slack + Map_mono_Prot_max_slack. Map_mono_RECYCL, no gene assigned.
- Map_mono + Map_mono_Prot_min_slack + 100000 Map_mono_Prot_max_slack ->. DM_Map_mono, no gene assigned.
- b0059_mRNA -> b0059_mRNA_1. b0059_mRNA_CONV, no gene assigned.
- b0061_m_GroEL.(7)ATP.transGroES + 7 H2O -> AraD_GroEL.(7)ADP.transGroES + 7 H+ + 7 Phosphate. b0061_fold_GroEL/ES_2, no gene assigned.
- AraD_GroEL.(7)ADP.transGroES -> AraD_mono + GroEL.(7)ADP.transGroES. b0061_fold_GroEL/ES_3, no gene assigned.
- b0062_m_GroEL.(7)ATP.transGroES + 7 H2O -> AraA_GroEL.(7)ADP.transGroES + 7 H+ + 7 Phosphate. b0062_fold_GroEL/ES_2, no gene assigned.
- AraA_GroEL.(7)ADP.transGroES -> AraA_mono + GroEL.(7)ADP.transGroES. b0062_fold_GroEL/ES_3, no gene assigned.
- AraA_mono + arab-L -> AraA_arab-L_cplx. ARAI_AraA_A, no gene assigned.
- AraA_arab-L_cplx -> AraA_rbl-L_cplx. ARAI_AraA_B, no gene assigned.
- AraA_rbl-L_cplx -> rbl-L + AraA_mono_inact. ARAI_AraA_C, no gene assigned.
- AraA_mono_inact -> AraA_mono + DM_AraA_mono_ProtM_min_slack + DM_AraA_mono_ProtM_max_slack. AraA_DREC, no gene assigned.
- AraA_mono + rbl-L -> AraA_rbl-L_cplx_R. ARAI_AraA_E, no gene assigned.
- AraA_rbl-L_cplx_R -> AraA_arab-L_cplx_R. ARAI_AraA_F, no gene assigned.
- AraA_arab-L_cplx_R -> arab-L + AraA_mono_inact. ARAI_AraA_G, no gene assigned.
- AraA_mono + DM_AraA_mono_ProtM_min_slack + 100000 DM_AraA_mono_ProtM_max_slack ->. DM_AraA_mono, no gene assigned.
- b0068_def_map_cplx + 19 H2O -> Def_mono_inact + Map_mono_inact + 2 ala-L + b0068 [mitochondrion] + 2 cys-L + for + 6 leu-L + 2 lys-L + met-L + phe-L + 2 pro-L + thr-L + val-L. b0068_maturation2, no gene assigned.
- b0093_mRNA -> b0093_mRNA_1. b0093_mRNA_CONV, no gene assigned.
- b0093_mRNA_1 + 16 fmet_tRNA_met + 16 H2O + 16 rib_30_ini + 16 rib_50 -> 16 IF1_inact + 16 IF2-GDP + 16 IF3_inact + 16 H+ + 16 Phosphate + rib_ini_b0093_16. tl_ini_b0093_16_rib, no gene assigned.
- b0093_mRNA_1 + fmet_tRNA_met + H2O + rib_30_ini + rib_50 -> IF1_inact + IF2-GDP + IF3_inact + H+ + Phosphate + rib_ini_b0093_1. tl_ini_b0093_1_rib, no gene assigned.
- b0093_mRNA_1 + 8 fmet_tRNA_met + 8 H2O + 8 rib_30_ini + 8 rib_50 -> 8 IF1_inact + 8 IF2-GDP + 8 IF3_inact + 8 H+ + 8 Phosphate + rib_ini_b0093_8. tl_ini_b0093_8_rib, no gene assigned.
- b0093_v2_mRNA -> b0093_mRNA_1. b0093_v2_mRNA_CONV, no gene assigned.
- b0094_mRNA -> b0094_mRNA_1. b0094_mRNA_CONV, no gene assigned.
- b0094_mRNA_1 + 12 fmet_tRNA_met + 12 H2O + 12 rib_30_ini + 12 rib_50 -> 12 IF1_inact + 12 IF2-GDP + 12 IF3_inact + 12 H+ + 12 Phosphate + rib_ini_b0094_12. tl_ini_b0094_12_rib, no gene assigned.
- b0094_mRNA_1 + fmet_tRNA_met + H2O + rib_30_ini + rib_50 -> IF1_inact + IF2-GDP + IF3_inact + H+ + Phosphate + rib_ini_b0094_1. tl_ini_b0094_1_rib, no gene assigned.
- b0094_mRNA_1 + 24 fmet_tRNA_met + 24 H2O + 24 rib_30_ini + 24 rib_50 -> 24 IF1_inact + 24 IF2-GDP + 24 IF3_inact + 24 H+ + 24 Phosphate + rib_ini_b0094_24. tl_ini_b0094_24_rib, no gene assigned.
- b0094_v2_mRNA -> b0094_mRNA_1. b0094_v2_mRNA_CONV, no gene assigned.
- b0095_mRNA -> b0095_mRNA_1. b0095_mRNA_CONV, no gene assigned.
- b0095_mRNA_1 + 11 fmet_tRNA_met + 11 H2O + 11 rib_30_ini + 11 rib_50 -> 11 IF1_inact + 11 IF2-GDP + 11 IF3_inact + 11 H+ + 11 Phosphate + rib_ini_b0095_11. tl_ini_b0095_11_rib, no gene assigned.
- b0095_mRNA_1 + fmet_tRNA_met + H2O + rib_30_ini + rib_50 -> IF1_inact + IF2-GDP + IF3_inact + H+ + Phosphate + rib_ini_b0095_1. tl_ini_b0095_1_rib, no gene assigned.
- b0095_mRNA_1 + 22 fmet_tRNA_met + 22 H2O + 22 rib_30_ini + 22 rib_50 -> 22 IF1_inact + 22 IF2-GDP + 22 IF3_inact + 22 H+ + 22 Phosphate + rib_ini_b0095_22. tl_ini_b0095_22_rib, no gene assigned.
- b0095_v2_mRNA -> b0095_mRNA_1. b0095_v2_mRNA_CONV, no gene assigned.
- b0095_v3_mRNA -> b0095_mRNA_1. b0095_v3_mRNA_CONV, no gene assigned.
- b0095_v4_mRNA -> b0095_mRNA_1. b0095_v4_mRNA_CONV, no gene assigned.
- b0095_v5_mRNA -> b0095_mRNA_1. b0095_v5_mRNA_CONV, no gene assigned.
- b0097_def_map_cplx + 25 H2O -> Def_mono_inact + Map_mono_inact + 3 arg-L + b0097 [mitochondrion] + for + gln-L + 3 gly + his-L + ile-L + 4 leu-L + lys-L + 2 met-L + 2 phe-L + pro-L + ser-L + thr-L + 2 trp-L + tyr-L. b0097_maturation2, no gene assigned.
- b0101_def_map_cplx + 17 H2O -> Def_mono_inact + Map_mono_inact + asn-L + b0101 [mitochondrion] + 2 cys-L + for + glu-L + gly + ile-L + lys-L + met-L + pro-L + ser-L + 4 thr-L + 2 val-L. b0101_maturation2, no gene assigned.
- b0114_m_GroEL.(7)ATP.transGroES + 7 H2O -> AceE_GroEL.(7)ADP.transGroES + 7 H+ + 7 Phosphate. b0114_fold_GroEL/ES_2, no gene assigned.
- AceE_GroEL.(7)ADP.transGroES -> AceE_mono + GroEL.(7)ADP.transGroES. b0114_fold_GroEL/ES_3, no gene assigned.
- b0115_m_GroEL.(7)ATP.transGroES + 7 H2O -> AceF_GroEL.(7)ADP.transGroES + 7 H+ + 7 Phosphate. b0115_fold_GroEL/ES_2, no gene assigned.
- AceF_GroEL.(7)ADP.transGroES -> AceF_mono + GroEL.(7)ADP.transGroES. b0115_fold_GroEL/ES_3, no gene assigned.
- b0116_m_GroEL.(7)ATP.transGroES + 7 H2O -> Lpd_GroEL.(7)ADP.transGroES + 7 H+ + 7 Phosphate. b0116_fold_GroEL/ES_2, no gene assigned.
- Lpd_GroEL.(7)ADP.transGroES -> GroEL.(7)ADP.transGroES + Lpd_mono. b0116_fold_GroEL/ES_3, no gene assigned.
- b0122_def_map_cplx + 21 H2O -> Def_mono_inact + Map_mono_inact + 2 ala-L + arg-L + asn-L + b0122 [mitochondrion] + cys-L + for + gly + 2 leu-L + lys-L + 2 met-L + 3 phe-L + 2 ser-L + 2 thr-L + 2 val-L. b0122_maturation2, no gene assigned.
- b0123_def_map_cplx + 29 H2O -> Def_mono_inact + Map_mono_inact + 5 ala-L + 3 arg-L + asp-L + b0123 [mitochondrion] + for + gln-L + gly + 4 leu-L + lys-L + met-L + 2 phe-L + pro-L + 3 ser-L + trp-L + tyr-L + 3 val-L. b0123_maturation2, no gene assigned.
- b0134_m_GroEL.(7)ATP.transGroES + 7 H2O -> PanB_GroEL.(7)ADP.transGroES + 7 H+ + 7 Phosphate. b0134_fold_GroEL/ES_2, no gene assigned.
- PanB_GroEL.(7)ADP.transGroES -> GroEL.(7)ADP.transGroES + PanB_mono. b0134_fold_GroEL/ES_3, no gene assigned.
- b0143_m_GroEL.(7)ATP.transGroES + 7 H2O -> PcnB_GroEL.(7)ADP.transGroES + 7 H+ + 7 Phosphate. b0143_fold_GroEL/ES_2, no gene assigned.
- PcnB_GroEL.(7)ADP.transGroES -> GroEL.(7)ADP.transGroES + PcnB_mono. b0143_fold_GroEL/ES_3, no gene assigned.
- b0144_m_GroEL.(7)ATP.transGroES + 7 H2O -> YadB_GroEL.(7)ADP.transGroES + 7 H+ + 7 Phosphate. b0144_fold_GroEL/ES_2, no gene assigned.
- YadB_GroEL.(7)ADP.transGroES -> GroEL.(7)ADP.transGroES + YadB_mono. b0144_fold_GroEL/ES_3, no gene assigned.
- b0144_def_map_cplx + 12 H2O -> Def_mono_inact + Map_mono_inact + b0144 [mitochondrion] + for + glu-L + 2 leu-L + lys-L + 2 met-L + 2 phe-L + 2 pro-L + tyr-L. b0144_maturation2, no gene assigned.
- b0150_def_map_cplx + 34 H2O -> Def_mono_inact + Map_mono_inact + 7 ala-L + 2 arg-L + b0150 [mitochondrion] + for + 2 gln-L + gly + his-L + ile-L + leu-L + 3 lys-L + 2 met-L + pro-L + 4 ser-L + 2 thr-L + tyr-L + 5 val-L. b0150_maturation2, no gene assigned.
- b0152_def_map_cplx + 31 H2O -> Def_mono_inact + Map_mono_inact + 4 ala-L + 3 arg-L + asn-L + b0152 [mitochondrion] + for + gln-L + gly + his-L + ile-L + 7 leu-L + 3 met-L + 2 pro-L + 3 ser-L + 2 thr-L + trp-L. b0152_maturation2, no gene assigned.
- b0154_m_GroEL.(7)ATP.transGroES + 7 H2O -> HemL_GroEL.(7)ADP.transGroES + 7 H+ + 7 Phosphate. b0154_fold_GroEL/ES_2, no gene assigned.
- HemL_GroEL.(7)ADP.transGroES -> GroEL.(7)ADP.transGroES + HemL_mono. b0154_fold_GroEL/ES_3, no gene assigned.
- b0158_def_map_cplx + 23 H2O -> Def_mono_inact + Map_mono_inact + 5 ala-L + arg-L + asn-L + b0158 [mitochondrion] + for + 6 leu-L + lys-L + met-L + 2 phe-L + pro-L + 2 ser-L + trp-L + val-L. b0158_maturation2, no gene assigned.
- b0167_m_GroEL.(7)ATP.transGroES + 7 H2O -> GlnD_GroEL.(7)ADP.transGroES + 7 H+ + 7 Phosphate. b0167_fold_GroEL/ES_2, no gene assigned.
- GlnD_GroEL.(7)ADP.transGroES -> GlnD_mono + GroEL.(7)ADP.transGroES. b0167_fold_GroEL/ES_3, no gene assigned.
- b0168_m_Fe -> Map_mono. b0168_fold_spon, no gene assigned.
- b0170_m_GroEL.(7)ATP.transGroES + 7 H2O -> Tsf_GroEL.(7)ADP.transGroES + 7 H+ + 7 Phosphate. b0170_fold_GroEL/ES_2, no gene assigned.
- Tsf_GroEL.(7)ADP.transGroES -> GroEL.(7)ADP.transGroES + Tsf_mono. b0170_fold_GroEL/ES_3, no gene assigned.
- b0172_m_GroEL.(7)ATP.transGroES + 7 H2O -> Rrf_GroEL.(7)ADP.transGroES + 7 H+ + 7 Phosphate. b0172_fold_GroEL/ES_2, no gene assigned.
- Rrf_GroEL.(7)ADP.transGroES -> GroEL.(7)ADP.transGroES + Rrf_mono. b0172_fold_GroEL/ES_3, no gene assigned.
- RF2_mono + RF3_mono.GDP + Rrf_mono + rib_70_elo2_b0049_1_cplx <-> tl_term_b0049_1_rib_cplx2. tl_term_b0049_1_rib_RF2_1, no gene assigned.
- GTP C10H12N5O14P3 + 2 H2O + tl_term_b0049_1_rib_cplx2 -> EF-G.GDP + EF-Tu.GDP + RF2_mono_inact + RF3_mono.GDP_inact + Rrf_mono_inact + b0049 [aa] + b0049_mRNA_2 + GDP C10H12N5O11P2 + 3 H+ + 3 Phosphate + rib_70 + ser2_tRNA. tl_term_b0049_1_rib_RF2_2, no gene assigned.
- 8 RF1_mono + 8 RF3_mono.GDP + 8 Rrf_mono + rib_70_elo2_b0049_8_cplx <-> tl_term_b0049_8_rib_cplx. tl_term_b0049_8_rib1, no gene assigned.
- 8 GTP C10H12N5O14P3 + 16 H2O + tl_term_b0049_8_rib_cplx -> 8 EF-G.GDP + 8 EF-Tu.GDP + 8 RF1_mono_inact + 8 RF3_mono.GDP_inact + 8 Rrf_mono_inact + 8 b0049 [aa] + b0049_mRNA_2 + 8 GDP C10H12N5O11P2 + 24 H+ + 24 Phosphate + 8 rib_70 + 8 ser2_tRNA. tl_term_b0049_8_rib2, no gene assigned.
- 8 RF2_mono + 8 RF3_mono.GDP + 8 Rrf_mono + rib_70_elo2_b0049_8_cplx <-> tl_term_b0049_8_rib_cplx2. tl_term_b0049_8_rib_RF2_1, no gene assigned.
- 8 GTP C10H12N5O14P3 + 16 H2O + tl_term_b0049_8_rib_cplx2 -> 8 EF-G.GDP + 8 EF-Tu.GDP + 8 RF2_mono_inact + 8 RF3_mono.GDP_inact + 8 Rrf_mono_inact + 8 b0049 [aa] + b0049_mRNA_2 + 8 GDP C10H12N5O11P2 + 24 H+ + 24 Phosphate + 8 rib_70 + 8 ser2_tRNA. tl_term_b0049_8_rib_RF2_2, no gene assigned.
- RF1_mono + RF3_mono.GDP + Rrf_mono + rib_70_elo2_b0050_1_cplx <-> tl_term_b0050_1_rib_cplx. tl_term_b0050_1_rib1, no gene assigned.
- GTP C10H12N5O14P3 + 2 H2O + tl_term_b0050_1_rib_cplx -> EF-G.GDP + EF-Tu.GDP + RF1_mono_inact + RF3_mono.GDP_inact + Rrf_mono_inact + b0050 [aa] + b0050_mRNA_2 + GDP C10H12N5O11P2 + 3 H+ + hisR_tRNA + 3 Phosphate + rib_70. tl_term_b0050_1_rib2, no gene assigned.
- b0050_mRNA_2 -> b0050_mRNA_1 + b0050_min_slack + b0050_max_slack. b0050_CONV2, no gene assigned.
- b0050_mRNA_1 + fmet_tRNA_met + H2O + rib_30_ini + rib_50 -> IF1_inact + IF2-GDP + IF3_inact + H+ + Phosphate + rib_ini_b0050_1. tl_ini_b0050_1_rib, no gene assigned.
- b0050_mRNA_1 + 3 fmet_tRNA_met + 3 H2O + 3 rib_30_ini + 3 rib_50 -> 3 IF1_inact + 3 IF2-GDP + 3 IF3_inact + 3 H+ + 3 Phosphate + rib_ini_b0050_3. tl_ini_b0050_3_rib, no gene assigned.
- b0050_mRNA_1 + 7 fmet_tRNA_met + 7 H2O + 7 rib_30_ini + 7 rib_50 -> 7 IF1_inact + 7 IF2-GDP + 7 IF3_inact + 7 H+ + 7 Phosphate + rib_ini_b0050_7. tl_ini_b0050_7_rib, no gene assigned.
- RF2_mono + RF3_mono.GDP + Rrf_mono + rib_70_elo2_b0050_1_cplx <-> tl_term_b0050_1_rib_cplx2. tl_term_b0050_1_rib_RF2_1, no gene assigned.
- GTP C10H12N5O14P3 + 2 H2O + tl_term_b0050_1_rib_cplx2 -> EF-G.GDP + EF-Tu.GDP + RF2_mono_inact + RF3_mono.GDP_inact + Rrf_mono_inact + b0050 [aa] + b0050_mRNA_2 + GDP C10H12N5O11P2 + 3 H+ + hisR_tRNA + 3 Phosphate + rib_70. tl_term_b0050_1_rib_RF2_2, no gene assigned.
- 3 RF1_mono + 3 RF3_mono.GDP + 3 Rrf_mono + rib_70_elo2_b0050_3_cplx <-> tl_term_b0050_3_rib_cplx. tl_term_b0050_3_rib1, no gene assigned.
- 3 GTP C10H12N5O14P3 + 6 H2O + tl_term_b0050_3_rib_cplx -> 3 EF-G.GDP + 3 EF-Tu.GDP + 3 RF1_mono_inact + 3 RF3_mono.GDP_inact + 3 Rrf_mono_inact + 3 b0050 [aa] + b0050_mRNA_2 + 3 GDP C10H12N5O11P2 + 9 H+ + 3 hisR_tRNA + 9 Phosphate + 3 rib_70. tl_term_b0050_3_rib2, no gene assigned.
- 3 RF2_mono + 3 RF3_mono.GDP + 3 Rrf_mono + rib_70_elo2_b0050_3_cplx <-> tl_term_b0050_3_rib_cplx2. tl_term_b0050_3_rib_RF2_1, no gene assigned.
- 3 GTP C10H12N5O14P3 + 6 H2O + tl_term_b0050_3_rib_cplx2 -> 3 EF-G.GDP + 3 EF-Tu.GDP + 3 RF2_mono_inact + 3 RF3_mono.GDP_inact + 3 Rrf_mono_inact + 3 b0050 [aa] + b0050_mRNA_2 + 3 GDP C10H12N5O11P2 + 9 H+ + 3 hisR_tRNA + 9 Phosphate + 3 rib_70. tl_term_b0050_3_rib_RF2_2, no gene assigned.
- 7 RF1_mono + 7 RF3_mono.GDP + 7 Rrf_mono + rib_70_elo2_b0050_7_cplx <-> tl_term_b0050_7_rib_cplx. tl_term_b0050_7_rib1, no gene assigned.
- 7 GTP C10H12N5O14P3 + 14 H2O + tl_term_b0050_7_rib_cplx -> 7 EF-G.GDP + 7 EF-Tu.GDP + 7 RF1_mono_inact + 7 RF3_mono.GDP_inact + 7 Rrf_mono_inact + 7 b0050 [aa] + b0050_mRNA_2 + 7 GDP C10H12N5O11P2 + 21 H+ + 7 hisR_tRNA + 21 Phosphate + 7 rib_70. tl_term_b0050_7_rib2, no gene assigned.
- 7 RF2_mono + 7 RF3_mono.GDP + 7 Rrf_mono + rib_70_elo2_b0050_7_cplx <-> tl_term_b0050_7_rib_cplx2. tl_term_b0050_7_rib_RF2_1, no gene assigned.
- 7 GTP C10H12N5O14P3 + 14 H2O + tl_term_b0050_7_rib_cplx2 -> 7 EF-G.GDP + 7 EF-Tu.GDP + 7 RF2_mono_inact + 7 RF3_mono.GDP_inact + 7 Rrf_mono_inact + 7 b0050 [aa] + b0050_mRNA_2 + 7 GDP C10H12N5O11P2 + 21 H+ + 7 hisR_tRNA + 21 Phosphate + 7 rib_70. tl_term_b0050_7_rib_RF2_2, no gene assigned.
- 16 RF1_mono + 16 RF3_mono.GDP + 16 Rrf_mono + rib_70_elo2_b0051_16_cplx <-> tl_term_b0051_16_rib_cplx. tl_term_b0051_16_rib1, no gene assigned.
- 16 GTP C10H12N5O14P3 + 32 H2O + tl_term_b0051_16_rib_cplx -> 16 EF-G.GDP + 16 EF-Tu.GDP + 16 RF1_mono_inact + 16 RF3_mono.GDP_inact + 16 Rrf_mono_inact + 16 b0051 [aa] + b0051_mRNA_2 + 16 GDP C10H12N5O11P2 + 48 H+ + 48 Phosphate + 16 rib_70 + 16 serV_tRNA. tl_term_b0051_16_rib2, no gene assigned.
- b0051_mRNA_2 -> b0051_mRNA_1 + b0051_min_slack + b0051_max_slack. b0051_CONV2, no gene assigned.
- b0051_mRNA_1 + 16 fmet_tRNA_met + 16 H2O + 16 rib_30_ini + 16 rib_50 -> 16 IF1_inact + 16 IF2-GDP + 16 IF3_inact + 16 H+ + 16 Phosphate + rib_ini_b0051_16. tl_ini_b0051_16_rib, no gene assigned.
- b0051_mRNA_1 + fmet_tRNA_met + H2O + rib_30_ini + rib_50 -> IF1_inact + IF2-GDP + IF3_inact + H+ + Phosphate + rib_ini_b0051_1. tl_ini_b0051_1_rib, no gene assigned.
- b0051_mRNA_1 + 8 fmet_tRNA_met + 8 H2O + 8 rib_30_ini + 8 rib_50 -> 8 IF1_inact + 8 IF2-GDP + 8 IF3_inact + 8 H+ + 8 Phosphate + rib_ini_b0051_8. tl_ini_b0051_8_rib, no gene assigned.
- 16 RF2_mono + 16 RF3_mono.GDP + 16 Rrf_mono + rib_70_elo2_b0051_16_cplx <-> tl_term_b0051_16_rib_cplx2. tl_term_b0051_16_rib_RF2_1, no gene assigned.
- 16 GTP C10H12N5O14P3 + 32 H2O + tl_term_b0051_16_rib_cplx2 -> 16 EF-G.GDP + 16 EF-Tu.GDP + 16 RF2_mono_inact + 16 RF3_mono.GDP_inact + 16 Rrf_mono_inact + 16 b0051 [aa] + b0051_mRNA_2 + 16 GDP C10H12N5O11P2 + 48 H+ + 48 Phosphate + 16 rib_70 + 16 serV_tRNA. tl_term_b0051_16_rib_RF2_2, no gene assigned.
- RF1_mono + RF3_mono.GDP + Rrf_mono + rib_70_elo2_b0051_1_cplx <-> tl_term_b0051_1_rib_cplx. tl_term_b0051_1_rib1, no gene assigned.
- GTP C10H12N5O14P3 + 2 H2O + tl_term_b0051_1_rib_cplx -> EF-G.GDP + EF-Tu.GDP + RF1_mono_inact + RF3_mono.GDP_inact + Rrf_mono_inact + b0051 [aa] + b0051_mRNA_2 + GDP C10H12N5O11P2 + 3 H+ + 3 Phosphate + rib_70 + serV_tRNA. tl_term_b0051_1_rib2, no gene assigned.
- RF2_mono + RF3_mono.GDP + Rrf_mono + rib_70_elo2_b0051_1_cplx <-> tl_term_b0051_1_rib_cplx2. tl_term_b0051_1_rib_RF2_1, no gene assigned.
- GTP C10H12N5O14P3 + 2 H2O + tl_term_b0051_1_rib_cplx2 -> EF-G.GDP + EF-Tu.GDP + RF2_mono_inact + RF3_mono.GDP_inact + Rrf_mono_inact + b0051 [aa] + b0051_mRNA_2 + GDP C10H12N5O11P2 + 3 H+ + 3 Phosphate + rib_70 + serV_tRNA. tl_term_b0051_1_rib_RF2_2, no gene assigned.
- 8 RF1_mono + 8 RF3_mono.GDP + 8 Rrf_mono + rib_70_elo2_b0051_8_cplx <-> tl_term_b0051_8_rib_cplx. tl_term_b0051_8_rib1, no gene assigned.
- 8 GTP C10H12N5O14P3 + 16 H2O + tl_term_b0051_8_rib_cplx -> 8 EF-G.GDP + 8 EF-Tu.GDP + 8 RF1_mono_inact + 8 RF3_mono.GDP_inact + 8 Rrf_mono_inact + 8 b0051 [aa] + b0051_mRNA_2 + 8 GDP C10H12N5O11P2 + 24 H+ + 24 Phosphate + 8 rib_70 + 8 serV_tRNA. tl_term_b0051_8_rib2, no gene assigned.
- 8 RF2_mono + 8 RF3_mono.GDP + 8 Rrf_mono + rib_70_elo2_b0051_8_cplx <-> tl_term_b0051_8_rib_cplx2. tl_term_b0051_8_rib_RF2_1, no gene assigned.
- 8 GTP C10H12N5O14P3 + 16 H2O + tl_term_b0051_8_rib_cplx2 -> 8 EF-G.GDP + 8 EF-Tu.GDP + 8 RF2_mono_inact + 8 RF3_mono.GDP_inact + 8 Rrf_mono_inact + 8 b0051 [aa] + b0051_mRNA_2 + 8 GDP C10H12N5O11P2 + 24 H+ + 24 Phosphate + 8 rib_70 + 8 serV_tRNA. tl_term_b0051_8_rib_RF2_2, no gene assigned.
- 19 RF1_mono + 19 RF3_mono.GDP + 19 Rrf_mono + rib_70_elo2_b0052_19_cplx <-> tl_term_b0052_19_rib_cplx. tl_term_b0052_19_rib1, no gene assigned.
- 19 GTP C10H12N5O14P3 + 38 H2O + tl_term_b0052_19_rib_cplx -> 19 EF-G.GDP + 19 EF-Tu.GDP + 19 RF1_mono_inact + 19 RF3_mono.GDP_inact + 19 Rrf_mono_inact + 19 b0052 [aa] + b0052_mRNA_2 + 19 GDP C10H12N5O11P2 + 19 gln2_tRNA + 57 H+ + 57 Phosphate + 19 rib_70. tl_term_b0052_19_rib2, no gene assigned.
- b0052_mRNA_2 -> b0052_mRNA_1 + b0052_min_slack + b0052_max_slack. b0052_CONV2, no gene assigned.
- b0052_mRNA_1 + 19 fmet_tRNA_met + 19 H2O + 19 rib_30_ini + 19 rib_50 -> 19 IF1_inact + 19 IF2-GDP + 19 IF3_inact + 19 H+ + 19 Phosphate + rib_ini_b0052_19. tl_ini_b0052_19_rib, no gene assigned.
- b0052_mRNA_1 + fmet_tRNA_met + H2O + rib_30_ini + rib_50 -> IF1_inact + IF2-GDP + IF3_inact + H+ + Phosphate + rib_ini_b0052_1. tl_ini_b0052_1_rib, no gene assigned.
- b0052_mRNA_1 + 9 fmet_tRNA_met + 9 H2O + 9 rib_30_ini + 9 rib_50 -> 9 IF1_inact + 9 IF2-GDP + 9 IF3_inact + 9 H+ + 9 Phosphate + rib_ini_b0052_9. tl_ini_b0052_9_rib, no gene assigned.
- RF1_mono + RF3_mono.GDP + Rrf_mono + rib_70_elo2_b0052_1_cplx <-> tl_term_b0052_1_rib_cplx. tl_term_b0052_1_rib1, no gene assigned.
- GTP C10H12N5O14P3 + 2 H2O + tl_term_b0052_1_rib_cplx -> EF-G.GDP + EF-Tu.GDP + RF1_mono_inact + RF3_mono.GDP_inact + Rrf_mono_inact + b0052 [aa] + b0052_mRNA_2 + GDP C10H12N5O11P2 + gln2_tRNA + 3 H+ + 3 Phosphate + rib_70. tl_term_b0052_1_rib2, no gene assigned.
- 9 RF1_mono + 9 RF3_mono.GDP + 9 Rrf_mono + rib_70_elo2_b0052_9_cplx <-> tl_term_b0052_9_rib_cplx. tl_term_b0052_9_rib1, no gene assigned.
- 9 GTP C10H12N5O14P3 + 18 H2O + tl_term_b0052_9_rib_cplx -> 9 EF-G.GDP + 9 EF-Tu.GDP + 9 RF1_mono_inact + 9 RF3_mono.GDP_inact + 9 Rrf_mono_inact + 9 b0052 [aa] + b0052_mRNA_2 + 9 GDP C10H12N5O11P2 + 9 gln2_tRNA + 27 H+ + 27 Phosphate + 9 rib_70. tl_term_b0052_9_rib2, no gene assigned.
- 12 RF1_mono + 12 RF3_mono.GDP + 12 Rrf_mono + rib_70_elo2_b0053_12_cplx <-> tl_term_b0053_12_rib_cplx. tl_term_b0053_12_rib1, no gene assigned.
- 12 GTP C10H12N5O14P3 + 24 H2O + tl_term_b0053_12_rib_cplx -> 12 EF-G.GDP + 12 EF-Tu.GDP + 12 RF1_mono_inact + 12 RF3_mono.GDP_inact + 12 Rrf_mono_inact + 12 asn1_tRNA + 12 b0053 [aa] + b0053_mRNA_2 + 12 GDP C10H12N5O11P2 + 36 H+ + 36 Phosphate + 12 rib_70. tl_term_b0053_12_rib2, no gene assigned.
- b0053_mRNA_2 -> b0053_mRNA_1 + b0053_min_slack + b0053_max_slack. b0053_CONV2, no gene assigned.
- b0053_mRNA_1 + 12 fmet_tRNA_met + 12 H2O + 12 rib_30_ini + 12 rib_50 -> 12 IF1_inact + 12 IF2-GDP + 12 IF3_inact + 12 H+ + 12 Phosphate + rib_ini_b0053_12. tl_ini_b0053_12_rib, no gene assigned.
- b0053_mRNA_1 + fmet_tRNA_met + H2O + rib_30_ini + rib_50 -> IF1_inact + IF2-GDP + IF3_inact + H+ + Phosphate + rib_ini_b0053_1. tl_ini_b0053_1_rib, no gene assigned.
- b0053_mRNA_1 + 25 fmet_tRNA_met + 25 H2O + 25 rib_30_ini + 25 rib_50 -> 25 IF1_inact + 25 IF2-GDP + 25 IF3_inact + 25 H+ + 25 Phosphate + rib_ini_b0053_25. tl_ini_b0053_25_rib, no gene assigned.
- 12 RF2_mono + 12 RF3_mono.GDP + 12 Rrf_mono + rib_70_elo2_b0053_12_cplx <-> tl_term_b0053_12_rib_cplx2. tl_term_b0053_12_rib_RF2_1, no gene assigned.
- 12 GTP C10H12N5O14P3 + 24 H2O + tl_term_b0053_12_rib_cplx2 -> 12 EF-G.GDP + 12 EF-Tu.GDP + 12 RF2_mono_inact + 12 RF3_mono.GDP_inact + 12 Rrf_mono_inact + 12 asn1_tRNA + 12 b0053 [aa] + b0053_mRNA_2 + 12 GDP C10H12N5O11P2 + 36 H+ + 36 Phosphate + 12 rib_70. tl_term_b0053_12_rib_RF2_2, no gene assigned.
- RF1_mono + RF3_mono.GDP + Rrf_mono + rib_70_elo2_b0053_1_cplx <-> tl_term_b0053_1_rib_cplx. tl_term_b0053_1_rib1, no gene assigned.
- GTP C10H12N5O14P3 + 2 H2O + tl_term_b0053_1_rib_cplx -> EF-G.GDP + EF-Tu.GDP + RF1_mono_inact + RF3_mono.GDP_inact + Rrf_mono_inact + asn1_tRNA + b0053 [aa] + b0053_mRNA_2 + GDP C10H12N5O11P2 + 3 H+ + 3 Phosphate + rib_70. tl_term_b0053_1_rib2, no gene assigned.
- RF2_mono + RF3_mono.GDP + Rrf_mono + rib_70_elo2_b0053_1_cplx <-> tl_term_b0053_1_rib_cplx2. tl_term_b0053_1_rib_RF2_1, no gene assigned.
- GTP C10H12N5O14P3 + 2 H2O + tl_term_b0053_1_rib_cplx2 -> EF-G.GDP + EF-Tu.GDP + RF2_mono_inact + RF3_mono.GDP_inact + Rrf_mono_inact + asn1_tRNA + b0053 [aa] + b0053_mRNA_2 + GDP C10H12N5O11P2 + 3 H+ + 3 Phosphate + rib_70. tl_term_b0053_1_rib_RF2_2, no gene assigned.
- 25 RF1_mono + 25 RF3_mono.GDP + 25 Rrf_mono + rib_70_elo2_b0053_25_cplx <-> tl_term_b0053_25_rib_cplx. tl_term_b0053_25_rib1, no gene assigned.
- 25 GTP C10H12N5O14P3 + 50 H2O + tl_term_b0053_25_rib_cplx -> 25 EF-G.GDP + 25 EF-Tu.GDP + 25 RF1_mono_inact + 25 RF3_mono.GDP_inact + 25 Rrf_mono_inact + 25 asn1_tRNA + 25 b0053 [aa] + b0053_mRNA_2 + 25 GDP C10H12N5O11P2 + 75 H+ + 75 Phosphate + 25 rib_70. tl_term_b0053_25_rib2, no gene assigned.
- 25 RF2_mono + 25 RF3_mono.GDP + 25 Rrf_mono + rib_70_elo2_b0053_25_cplx <-> tl_term_b0053_25_rib_cplx2. tl_term_b0053_25_rib_RF2_1, no gene assigned.
- 25 GTP C10H12N5O14P3 + 50 H2O + tl_term_b0053_25_rib_cplx2 -> 25 EF-G.GDP + 25 EF-Tu.GDP + 25 RF2_mono_inact + 25 RF3_mono.GDP_inact + 25 Rrf_mono_inact + 25 asn1_tRNA + 25 b0053 [aa] + b0053_mRNA_2 + 25 GDP C10H12N5O11P2 + 75 H+ + 75 Phosphate + 25 rib_70. tl_term_b0053_25_rib_RF2_2, no gene assigned.
- RF1_mono + RF3_mono.GDP + Rrf_mono + rib_70_elo2_b0054_1_cplx <-> tl_term_b0054_1_rib_cplx. tl_term_b0054_1_rib1, no gene assigned.
- GTP C10H12N5O14P3 + 2 H2O + tl_term_b0054_1_rib_cplx -> EF-G.GDP + EF-Tu.GDP + RF1_mono_inact + RF3_mono.GDP_inact + Rrf_mono_inact + b0054 [aa] + b0054_mRNA_2 + GDP C10H12N5O11P2 + 3 H+ + leu2_tRNA + 3 Phosphate + rib_70. tl_term_b0054_1_rib2, no gene assigned.
- b0054_mRNA_2 -> b0054_mRNA_1 + b0054_min_slack + b0054_max_slack. b0054_CONV2, no gene assigned.
- b0054_mRNA_1 + fmet_tRNA_met + H2O + rib_30_ini + rib_50 -> IF1_inact + IF2-GDP + IF3_inact + H+ + Phosphate + rib_ini_b0054_1. tl_ini_b0054_1_rib, no gene assigned.
- b0054_mRNA_1 + 23 fmet_tRNA_met + 23 H2O + 23 rib_30_ini + 23 rib_50 -> 23 IF1_inact + 23 IF2-GDP + 23 IF3_inact + 23 H+ + 23 Phosphate + rib_ini_b0054_23. tl_ini_b0054_23_rib, no gene assigned.
- b0054_mRNA_1 + 46 fmet_tRNA_met + 46 H2O + 46 rib_30_ini + 46 rib_50 -> 46 IF1_inact + 46 IF2-GDP + 46 IF3_inact + 46 H+ + 46 Phosphate + rib_ini_b0054_46. tl_ini_b0054_46_rib, no gene assigned.
- 23 RF1_mono + 23 RF3_mono.GDP + 23 Rrf_mono + rib_70_elo2_b0054_23_cplx <-> tl_term_b0054_23_rib_cplx. tl_term_b0054_23_rib1, no gene assigned.
- 23 GTP C10H12N5O14P3 + 46 H2O + tl_term_b0054_23_rib_cplx -> 23 EF-G.GDP + 23 EF-Tu.GDP + 23 RF1_mono_inact + 23 RF3_mono.GDP_inact + 23 Rrf_mono_inact + 23 b0054 [aa] + b0054_mRNA_2 + 23 GDP C10H12N5O11P2 + 69 H+ + 23 leu2_tRNA + 69 Phosphate + 23 rib_70. tl_term_b0054_23_rib2, no gene assigned.
- 46 RF1_mono + 46 RF3_mono.GDP + 46 Rrf_mono + rib_70_elo2_b0054_46_cplx <-> tl_term_b0054_46_rib_cplx. tl_term_b0054_46_rib1, no gene assigned.
- 46 GTP C10H12N5O14P3 + 92 H2O + tl_term_b0054_46_rib_cplx -> 46 EF-G.GDP + 46 EF-Tu.GDP + 46 RF1_mono_inact + 46 RF3_mono.GDP_inact + 46 Rrf_mono_inact + 46 b0054 [aa] + b0054_mRNA_2 + 46 GDP C10H12N5O11P2 + 138 H+ + 46 leu2_tRNA + 138 Phosphate + 46 rib_70. tl_term_b0054_46_rib2, no gene assigned.
- 12 RF1_mono + 12 RF3_mono.GDP + 12 Rrf_mono + rib_70_elo2_b0058_12_cplx <-> tl_term_b0058_12_rib_cplx. tl_term_b0058_12_rib1, no gene assigned.
- 12 GTP C10H12N5O14P3 + 24 H2O + tl_term_b0058_12_rib_cplx -> 12 EF-G.GDP + 12 EF-Tu.GDP + 12 RF1_mono_inact + 12 RF3_mono.GDP_inact + 12 Rrf_mono_inact + 12 b0058 [aa] + b0058_mRNA_2 + 12 GDP C10H12N5O11P2 + 36 H+ + 12 phe1_tRNA + 36 Phosphate + 12 rib_70. tl_term_b0058_12_rib2, no gene assigned.
- b0058_mRNA_2 -> b0058_mRNA_1 + b0058_min_slack + b0058_max_slack. b0058_CONV2, no gene assigned.
- 12 RF2_mono + 12 RF3_mono.GDP + 12 Rrf_mono + rib_70_elo2_b0058_12_cplx <-> tl_term_b0058_12_rib_cplx2. tl_term_b0058_12_rib_RF2_1, no gene assigned.
- 12 GTP C10H12N5O14P3 + 24 H2O + tl_term_b0058_12_rib_cplx2 -> 12 EF-G.GDP + 12 EF-Tu.GDP + 12 RF2_mono_inact + 12 RF3_mono.GDP_inact + 12 Rrf_mono_inact + 12 b0058 [aa] + b0058_mRNA_2 + 12 GDP C10H12N5O11P2 + 36 H+ + 12 phe1_tRNA + 36 Phosphate + 12 rib_70. tl_term_b0058_12_rib_RF2_2, no gene assigned.
- RF1_mono + RF3_mono.GDP + Rrf_mono + rib_70_elo2_b0058_1_cplx <-> tl_term_b0058_1_rib_cplx. tl_term_b0058_1_rib1, no gene assigned.
- GTP C10H12N5O14P3 + 2 H2O + tl_term_b0058_1_rib_cplx -> EF-G.GDP + EF-Tu.GDP + RF1_mono_inact + RF3_mono.GDP_inact + Rrf_mono_inact + b0058 [aa] + b0058_mRNA_2 + GDP C10H12N5O11P2 + 3 H+ + phe1_tRNA + 3 Phosphate + rib_70. tl_term_b0058_1_rib2, no gene assigned.
- RF2_mono + RF3_mono.GDP + Rrf_mono + rib_70_elo2_b0058_1_cplx <-> tl_term_b0058_1_rib_cplx2. tl_term_b0058_1_rib_RF2_1, no gene assigned.
- GTP C10H12N5O14P3 + 2 H2O + tl_term_b0058_1_rib_cplx2 -> EF-G.GDP + EF-Tu.GDP + RF2_mono_inact + RF3_mono.GDP_inact + Rrf_mono_inact + b0058 [aa] + b0058_mRNA_2 + GDP C10H12N5O11P2 + 3 H+ + phe1_tRNA + 3 Phosphate + rib_70. tl_term_b0058_1_rib_RF2_2, no gene assigned.
- 6 RF1_mono + 6 RF3_mono.GDP + 6 Rrf_mono + rib_70_elo2_b0058_6_cplx <-> tl_term_b0058_6_rib_cplx. tl_term_b0058_6_rib1, no gene assigned.
- 6 GTP C10H12N5O14P3 + 12 H2O + tl_term_b0058_6_rib_cplx -> 6 EF-G.GDP + 6 EF-Tu.GDP + 6 RF1_mono_inact + 6 RF3_mono.GDP_inact + 6 Rrf_mono_inact + 6 b0058 [aa] + b0058_mRNA_2 + 6 GDP C10H12N5O11P2 + 18 H+ + 6 phe1_tRNA + 18 Phosphate + 6 rib_70. tl_term_b0058_6_rib2, no gene assigned.
- 6 RF2_mono + 6 RF3_mono.GDP + 6 Rrf_mono + rib_70_elo2_b0058_6_cplx <-> tl_term_b0058_6_rib_cplx2. tl_term_b0058_6_rib_RF2_1, no gene assigned.
- 6 GTP C10H12N5O14P3 + 12 H2O + tl_term_b0058_6_rib_cplx2 -> 6 EF-G.GDP + 6 EF-Tu.GDP + 6 RF2_mono_inact + 6 RF3_mono.GDP_inact + 6 Rrf_mono_inact + 6 b0058 [aa] + b0058_mRNA_2 + 6 GDP C10H12N5O11P2 + 18 H+ + 6 phe1_tRNA + 18 Phosphate + 6 rib_70. tl_term_b0058_6_rib_RF2_2, no gene assigned.
- RF1_mono + RF3_mono.GDP + Rrf_mono + rib_70_elo2_b0059_1_cplx <-> tl_term_b0059_1_rib_cplx. tl_term_b0059_1_rib1, no gene assigned.
- GTP C10H12N5O14P3 + 2 H2O + tl_term_b0059_1_rib_cplx -> EF-G.GDP + EF-Tu.GDP + RF1_mono_inact + RF3_mono.GDP_inact + Rrf_mono_inact + b0059 [aa] + b0059_mRNA_2 + GDP C10H12N5O11P2 + gln1_tRNA + 3 H+ + 3 Phosphate + rib_70. tl_term_b0059_1_rib2, no gene assigned.
- b0059_mRNA_2 -> b0059_mRNA_1 + b0059_min_slack + b0059_max_slack. b0059_CONV2, no gene assigned.
- RF2_mono + RF3_mono.GDP + Rrf_mono + rib_70_elo2_b0059_1_cplx <-> tl_term_b0059_1_rib_cplx2. tl_term_b0059_1_rib_RF2_1, no gene assigned.
- GTP C10H12N5O14P3 + 2 H2O + tl_term_b0059_1_rib_cplx2 -> EF-G.GDP + EF-Tu.GDP + RF2_mono_inact + RF3_mono.GDP_inact + Rrf_mono_inact + b0059 [aa] + b0059_mRNA_2 + GDP C10H12N5O11P2 + gln1_tRNA + 3 H+ + 3 Phosphate + rib_70. tl_term_b0059_1_rib_RF2_2, no gene assigned.
- 28 RF1_mono + 28 RF3_mono.GDP + 28 Rrf_mono + rib_70_elo2_b0059_28_cplx <-> tl_term_b0059_28_rib_cplx. tl_term_b0059_28_rib1, no gene assigned.
- 28 GTP C10H12N5O14P3 + 56 H2O + tl_term_b0059_28_rib_cplx -> 28 EF-G.GDP + 28 EF-Tu.GDP + 28 RF1_mono_inact + 28 RF3_mono.GDP_inact + 28 Rrf_mono_inact + 28 b0059 [aa] + b0059_mRNA_2 + 28 GDP C10H12N5O11P2 + 28 gln1_tRNA + 84 H+ + 84 Phosphate + 28 rib_70. tl_term_b0059_28_rib2, no gene assigned.
- 28 RF2_mono + 28 RF3_mono.GDP + 28 Rrf_mono + rib_70_elo2_b0059_28_cplx <-> tl_term_b0059_28_rib_cplx2. tl_term_b0059_28_rib_RF2_1, no gene assigned.
- 28 GTP C10H12N5O14P3 + 56 H2O + tl_term_b0059_28_rib_cplx2 -> 28 EF-G.GDP + 28 EF-Tu.GDP + 28 RF2_mono_inact + 28 RF3_mono.GDP_inact + 28 Rrf_mono_inact + 28 b0059 [aa] + b0059_mRNA_2 + 28 GDP C10H12N5O11P2 + 28 gln1_tRNA + 84 H+ + 84 Phosphate + 28 rib_70. tl_term_b0059_28_rib_RF2_2, no gene assigned.
- 56 RF1_mono + 56 RF3_mono.GDP + 56 Rrf_mono + rib_70_elo2_b0059_56_cplx <-> tl_term_b0059_56_rib_cplx. tl_term_b0059_56_rib1, no gene assigned.
- 56 GTP C10H12N5O14P3 + 112 H2O + tl_term_b0059_56_rib_cplx -> 56 EF-G.GDP + 56 EF-Tu.GDP + 56 RF1_mono_inact + 56 RF3_mono.GDP_inact + 56 Rrf_mono_inact + 56 b0059 [aa] + b0059_mRNA_2 + 56 GDP C10H12N5O11P2 + 56 gln1_tRNA + 168 H+ + 168 Phosphate + 56 rib_70. tl_term_b0059_56_rib2, no gene assigned.
- 56 RF2_mono + 56 RF3_mono.GDP + 56 Rrf_mono + rib_70_elo2_b0059_56_cplx <-> tl_term_b0059_56_rib_cplx2. tl_term_b0059_56_rib_RF2_1, no gene assigned.
- 56 GTP C10H12N5O14P3 + 112 H2O + tl_term_b0059_56_rib_cplx2 -> 56 EF-G.GDP + 56 EF-Tu.GDP + 56 RF2_mono_inact + 56 RF3_mono.GDP_inact + 56 Rrf_mono_inact + 56 b0059 [aa] + b0059_mRNA_2 + 56 GDP C10H12N5O11P2 + 56 gln1_tRNA + 168 H+ + 168 Phosphate + 56 rib_70. tl_term_b0059_56_rib_RF2_2, no gene assigned.
- 13 RF1_mono + 13 RF3_mono.GDP + 13 Rrf_mono + rib_70_elo2_b0061_13_cplx <-> tl_term_b0061_13_rib_cplx. tl_term_b0061_13_rib1, no gene assigned.
- 13 GTP C10H12N5O14P3 + 26 H2O + tl_term_b0061_13_rib_cplx -> 13 EF-G.GDP + 13 EF-Tu.GDP + 13 RF1_mono_inact + 13 RF3_mono.GDP_inact + 13 Rrf_mono_inact + 13 b0061 [aa] + b0061_mRNA_2 + 13 GDP C10H12N5O11P2 + 13 gln1_tRNA + 39 H+ + 39 Phosphate + 13 rib_70. tl_term_b0061_13_rib2, no gene assigned.
- b0061_mRNA_2 -> b0061_mRNA_1 + b0061_min_slack + b0061_max_slack. b0061_CONV2, no gene assigned.
- b0061_mRNA_1 + 13 fmet_tRNA_met + 13 H2O + 13 rib_30_ini + 13 rib_50 -> 13 IF1_inact + 13 IF2-GDP + 13 IF3_inact + 13 H+ + 13 Phosphate + rib_ini_b0061_13. tl_ini_b0061_13_rib, no gene assigned.
- b0061_mRNA_1 + fmet_tRNA_met + H2O + rib_30_ini + rib_50 -> IF1_inact + IF2-GDP + IF3_inact + H+ + Phosphate + rib_ini_b0061_1. tl_ini_b0061_1_rib, no gene assigned.
- b0061_mRNA_1 + 6 fmet_tRNA_met + 6 H2O + 6 rib_30_ini + 6 rib_50 -> 6 IF1_inact + 6 IF2-GDP + 6 IF3_inact + 6 H+ + 6 Phosphate + rib_ini_b0061_6. tl_ini_b0061_6_rib, no gene assigned.
- 13 RF2_mono + 13 RF3_mono.GDP + 13 Rrf_mono + rib_70_elo2_b0061_13_cplx <-> tl_term_b0061_13_rib_cplx2. tl_term_b0061_13_rib_RF2_1, no gene assigned.
- 13 GTP C10H12N5O14P3 + 26 H2O + tl_term_b0061_13_rib_cplx2 -> 13 EF-G.GDP + 13 EF-Tu.GDP + 13 RF2_mono_inact + 13 RF3_mono.GDP_inact + 13 Rrf_mono_inact + 13 b0061 [aa] + b0061_mRNA_2 + 13 GDP C10H12N5O11P2 + 13 gln1_tRNA + 39 H+ + 39 Phosphate + 13 rib_70. tl_term_b0061_13_rib_RF2_2, no gene assigned.
- RF1_mono + RF3_mono.GDP + Rrf_mono + rib_70_elo2_b0061_1_cplx <-> tl_term_b0061_1_rib_cplx. tl_term_b0061_1_rib1, no gene assigned.
- GTP C10H12N5O14P3 + 2 H2O + tl_term_b0061_1_rib_cplx -> EF-G.GDP + EF-Tu.GDP + RF1_mono_inact + RF3_mono.GDP_inact + Rrf_mono_inact + b0061 [aa] + b0061_mRNA_2 + GDP C10H12N5O11P2 + gln1_tRNA + 3 H+ + 3 Phosphate + rib_70. tl_term_b0061_1_rib2, no gene assigned.
- RF2_mono + RF3_mono.GDP + Rrf_mono + rib_70_elo2_b0061_1_cplx <-> tl_term_b0061_1_rib_cplx2. tl_term_b0061_1_rib_RF2_1, no gene assigned.
- GTP C10H12N5O14P3 + 2 H2O + tl_term_b0061_1_rib_cplx2 -> EF-G.GDP + EF-Tu.GDP + RF2_mono_inact + RF3_mono.GDP_inact + Rrf_mono_inact + b0061 [aa] + b0061_mRNA_2 + GDP C10H12N5O11P2 + gln1_tRNA + 3 H+ + 3 Phosphate + rib_70. tl_term_b0061_1_rib_RF2_2, no gene assigned.
- 6 RF1_mono + 6 RF3_mono.GDP + 6 Rrf_mono + rib_70_elo2_b0061_6_cplx <-> tl_term_b0061_6_rib_cplx. tl_term_b0061_6_rib1, no gene assigned.
- 6 GTP C10H12N5O14P3 + 12 H2O + tl_term_b0061_6_rib_cplx -> 6 EF-G.GDP + 6 EF-Tu.GDP + 6 RF1_mono_inact + 6 RF3_mono.GDP_inact + 6 Rrf_mono_inact + 6 b0061 [aa] + b0061_mRNA_2 + 6 GDP C10H12N5O11P2 + 6 gln1_tRNA + 18 H+ + 18 Phosphate + 6 rib_70. tl_term_b0061_6_rib2, no gene assigned.
- 6 RF2_mono + 6 RF3_mono.GDP + 6 Rrf_mono + rib_70_elo2_b0061_6_cplx <-> tl_term_b0061_6_rib_cplx2. tl_term_b0061_6_rib_RF2_1, no gene assigned.
- 6 GTP C10H12N5O14P3 + 12 H2O + tl_term_b0061_6_rib_cplx2 -> 6 EF-G.GDP + 6 EF-Tu.GDP + 6 RF2_mono_inact + 6 RF3_mono.GDP_inact + 6 Rrf_mono_inact + 6 b0061 [aa] + b0061_mRNA_2 + 6 GDP C10H12N5O11P2 + 6 gln1_tRNA + 18 H+ + 18 Phosphate + 6 rib_70. tl_term_b0061_6_rib_RF2_2, no gene assigned.
- 14 RF1_mono + 14 RF3_mono.GDP + 14 Rrf_mono + rib_70_elo2_b0062_14_cplx <-> tl_term_b0062_14_rib_cplx. tl_term_b0062_14_rib1, no gene assigned.
- 14 GTP C10H12N5O14P3 + 28 H2O + tl_term_b0062_14_rib_cplx -> 14 EF-G.GDP + 14 EF-Tu.GDP + 14 RF1_mono_inact + 14 RF3_mono.GDP_inact + 14 Rrf_mono_inact + 14 arg1_tRNA + 14 b0062 [aa] + b0062_mRNA_2 + 14 GDP C10H12N5O11P2 + 42 H+ + 42 Phosphate + 14 rib_70. tl_term_b0062_14_rib2, no gene assigned.
- b0062_mRNA_2 -> b0062_mRNA_1 + b0062_min_slack + b0062_max_slack. b0062_CONV2, no gene assigned.
- b0062_mRNA_1 + 14 fmet_tRNA_met + 14 H2O + 14 rib_30_ini + 14 rib_50 -> 14 IF1_inact + 14 IF2-GDP + 14 IF3_inact + 14 H+ + 14 Phosphate + rib_ini_b0062_14. tl_ini_b0062_14_rib, no gene assigned.
- b0062_mRNA_1 + fmet_tRNA_met + H2O + rib_30_ini + rib_50 -> IF1_inact + IF2-GDP + IF3_inact + H+ + Phosphate + rib_ini_b0062_1. tl_ini_b0062_1_rib, no gene assigned.
- b0062_mRNA_1 + 29 fmet_tRNA_met + 29 H2O + 29 rib_30_ini + 29 rib_50 -> 29 IF1_inact + 29 IF2-GDP + 29 IF3_inact + 29 H+ + 29 Phosphate + rib_ini_b0062_29. tl_ini_b0062_29_rib, no gene assigned.
- 14 RF2_mono + 14 RF3_mono.GDP + 14 Rrf_mono + rib_70_elo2_b0062_14_cplx <-> tl_term_b0062_14_rib_cplx2. tl_term_b0062_14_rib_RF2_1, no gene assigned.
- 14 GTP C10H12N5O14P3 + 28 H2O + tl_term_b0062_14_rib_cplx2 -> 14 EF-G.GDP + 14 EF-Tu.GDP + 14 RF2_mono_inact + 14 RF3_mono.GDP_inact + 14 Rrf_mono_inact + 14 arg1_tRNA + 14 b0062 [aa] + b0062_mRNA_2 + 14 GDP C10H12N5O11P2 + 42 H+ + 42 Phosphate + 14 rib_70. tl_term_b0062_14_rib_RF2_2, no gene assigned.
- RF1_mono + RF3_mono.GDP + Rrf_mono + rib_70_elo2_b0062_1_cplx <-> tl_term_b0062_1_rib_cplx. tl_term_b0062_1_rib1, no gene assigned.
- GTP C10H12N5O14P3 + 2 H2O + tl_term_b0062_1_rib_cplx -> EF-G.GDP + EF-Tu.GDP + RF1_mono_inact + RF3_mono.GDP_inact + Rrf_mono_inact + arg1_tRNA + b0062 [aa] + b0062_mRNA_2 + GDP C10H12N5O11P2 + 3 H+ + 3 Phosphate + rib_70. tl_term_b0062_1_rib2, no gene assigned.
- RF2_mono + RF3_mono.GDP + Rrf_mono + rib_70_elo2_b0062_1_cplx <-> tl_term_b0062_1_rib_cplx2. tl_term_b0062_1_rib_RF2_1, no gene assigned.
- GTP C10H12N5O14P3 + 2 H2O + tl_term_b0062_1_rib_cplx2 -> EF-G.GDP + EF-Tu.GDP + RF2_mono_inact + RF3_mono.GDP_inact + Rrf_mono_inact + arg1_tRNA + b0062 [aa] + b0062_mRNA_2 + GDP C10H12N5O11P2 + 3 H+ + 3 Phosphate + rib_70. tl_term_b0062_1_rib_RF2_2, no gene assigned.
- 29 RF1_mono + 29 RF3_mono.GDP + 29 Rrf_mono + rib_70_elo2_b0062_29_cplx <-> tl_term_b0062_29_rib_cplx. tl_term_b0062_29_rib1, no gene assigned.
- 29 GTP C10H12N5O14P3 + 58 H2O + tl_term_b0062_29_rib_cplx -> 29 EF-G.GDP + 29 EF-Tu.GDP + 29 RF1_mono_inact + 29 RF3_mono.GDP_inact + 29 Rrf_mono_inact + 29 arg1_tRNA + 29 b0062 [aa] + b0062_mRNA_2 + 29 GDP C10H12N5O11P2 + 87 H+ + 87 Phosphate + 29 rib_70. tl_term_b0062_29_rib2, no gene assigned.